AGORA2 Acinetobacter baumannii AB TG27339: Alanine and aspartate metabolism
Organism: Acinetobacter baumannii AB TG27339
10 reactions and 18 genes.

- L-alanine <-> D-alanine in the cytosol. Alanine Racemase (EC 5.1.1.1), encoded by 1221287.3.693.peg or 1221287.3.1903.peg.
- 2 D-alanine + ATP -> ADP + D-Alanyl-D-alanine + proton + hydrogenphosphate in the cytosol. D-alanine--D-alanine ligase (EC 6.3.2.4), no gene assigned.
- D-alanine + Flavin adenine dinucleotide oxidized + Water -> Flavin adenine dinucleotide reduced + Ammonium + Pyruvate in the cytosol. D-Amino acid dehydrogenase (EC 1.4.99.1), encoded by B784_RS0109805 or B784_RS0104465.
- 2-methyl-3-oxopropanoate + L-alanine <-> (S)-3-aminoisobutyric acid + Pyruvate in the cytosol. ala-L[c]:3-oxopropanoate aminotransferase (EC 2.6.1.18), encoded by B784_RS0103255.
- N(omega)-(L-Arginino)succinate <-> L-arginine + Fumarate in the cytosol. Argininosuccinate Lyase (EC 4.3.2.1), encoded by 1221287.3.1524_26.peg or 1221287.3.2369_25.peg.
- L-aspartate + ATP + L-citrulline -> AMP + N(omega)-(L-Arginino)succinate + proton + Diphosphate in the cytosol. Argininosuccinate Synthase (EC 6.3.4.5), encoded by 1221287.3.1668_23.peg.
- L-aspartate + ATP + L-glutamine + Water -> AMP + L-asparagine + L-glutamate + proton + Diphosphate in the cytosol. Asparagine Synthase (Glutamine-Hydrolysing) (EC 6.3.5.4), no gene assigned.
- L-asparagine + Water -> L-aspartate + Ammonium in the cytosol. L-Asparagine Amidohydrolase / Cyanoamino Acid Metabolism / Nitrogen Metabolism Ec:3.5.1.1 Ec:3.5.1.38, encoded by 1221287.3.2819_15.peg or 1221287.3.3281_15.peg.
- L-aspartate -> Fumarate + Ammonium in the cytosol. L-aspartase (EC 4.3.1.1), encoded by B784_RS0118430.
- 2-Oxoglutarate + L-aspartate <-> L-glutamate + Oxaloacetate in the cytosol. Aspartate Transaminase (EC 2.6.1.1), encoded by 1221287.3.1354.peg or 1221287.3.1425.peg or 1221287.3.1483.peg or 1221287.3.3121.peg or 1221287.3.3232.peg or 1221287.3.3248.peg or 1221287.3.851.peg.

Genes: 1221287.3.693.peg, 1221287.3.1903.peg, 1221287.3.1524_26.peg, 1221287.3.2369_25.peg, 1221287.3.1668_23.peg, B784_RS0118430, 1221287.3.1354.peg, 1221287.3.1425.peg, 1221287.3.1483.peg, 1221287.3.3121.peg, 1221287.3.3232.peg, 1221287.3.3248.peg, 1221287.3.851.peg, B784_RS0109805, B784_RS0104465, B784_RS0103255, 1221287.3.2819_15.peg, 1221287.3.3281_15.peg